Cardiolipin Biosynthesis CL(18:2(9Z,12Z)/18:1(11Z)/22:6(4Z,7Z,10Z,13Z,16Z,19Z)/22:6(4Z,7Z,10Z,13Z,16Z,19Z)) (SMP0094834, PW095855)

Organism: Rattus norvegicus
Category: Metabolic

Description:
Cardiolipin (CL) is an important component of the inner mitochondrial membrane where it constitutes about 20% of the total lipid composition. It is essential for the optimal function of numerous enzymes that are involved in mitochondrial energy metabolism (Wikipedia). Cardiolipin biosynthesis occurs mainly in the mitochondria, but there also exists an alternative synthesis route for CDP-diacylglycerol that takes place in the endoplasmic reticulum. This second route may supplement this pathway. All membrane-localized enzymes are coloured dark green in the image. First, dihydroxyacetone phosphate (or glycerone phosphate) from glycolysis is used by the cytosolic enzyme glycerol-3-phosphate dehydrogenase [NAD(+)] to synthesize sn-glycerol 3-phosphate. Second, the mitochondrial outer membrane enzyme glycerol-3-phosphate acyltransferase esterifies an acyl-group to the sn-1 position of sn-glycerol 3-phosphate to form 1-acyl-sn-glycerol 3-phosphate (lysophosphatidic acid or LPA). Third, the enzyme 1-acyl-sn-glycerol-3-phosphate acyltransferase converts LPA into phosphatidic acid (PA or 1,2-diacyl-sn-glycerol 3-phosphate) by esterifying an acyl-group to the sn-2 position of the glycerol backbone. PA is then transferred to the inner mitochondrial membrane to continue cardiolipin synthesis. Fourth, magnesium-dependent phosphatidate cytidylyltransferase catalyzes the conversion of PA into CDP-diacylglycerol. Fifth, CDP-diacylglycerol--glycerol-3-phosphate 3-phosphatidyltransferase synthesizes phosphatidylglycerophosphate (PGP). Sixth, phosphatidylglycerophosphatase and protein-tyrosine phosphatase dephosphorylates PGP to form phosphatidylglycerol (PG). Last, cardiolipin synthase catalyzes the synthesis of cardiolipin by transferring a phosphatidyl group from a second CDP-diacylglycerol to PG. It requires a divalent metal cation cofactor.

Steps:
1. NADH + Dihydroxyacetone phosphate + Hydrogen Ion => NAD + Glycerol 3-phosphate; catalyst: Glycerol-3-phosphate dehydrogenase [NAD(+)], cytoplasmic (Gpd1l)
2. Linoleoyl-CoA + Glycerol 3-phosphate => Coenzyme A + LPA(18:2(9Z,12Z)/0:0); catalyst: Glycerol-3-phosphate acyltransferase 2, mitochondrial (Gpat2)
3. LPA(18:2(9Z,12Z)/0:0) + cis-Vaccenoyl-CoA => Coenzyme A + PA(18:2(9Z,12Z)/18:1(11Z)); catalyst: 1-acylglycerol-3-phosphate O-acyltransferase 1
4. Transport: PA(18:2(9Z,12Z)/18:1(11Z)) [Mitochondrial Outer Membrane] => PA(18:2(9Z,12Z)/18:1(11Z)) [Mitochondrial Inner Membrane]
5. Cytidine triphosphate + PA(18:2(9Z,12Z)/18:1(11Z)) => CDP-DG(18:2(9Z,12Z)/18:1(11Z)) + Pyrophosphate; catalyst: Phosphatidate cytidylyltransferase (Cds2); EC 2.7.7.41
6. CDP-DG(18:2(9Z,12Z)/18:1(11Z)) + Glycerol 3-phosphate => Cytidine monophosphate + PGP(18:2(9Z,12Z)/18:1(11Z)); catalyst: CDP-diacylglycerol--glycerol-3-phosphate 3-phosphatidyltransferase (Pgs1); EC 2.7.8.5
7. Water + PGP(18:2(9Z,12Z)/18:1(11Z)) => PG(18:2(9Z,12Z)/18:1(11Z)) + Phosphate; catalyst: Phosphatidylglycerophosphatase and protein-tyrosine phosphatase 1 (Ptpmt1)
8. PG(18:2(9Z,12Z)/18:1(11Z)) + CDP-DG(22:6(4Z,7Z,10Z,13Z,16Z,19Z)/22:6(4Z,7Z,10Z,13Z,16Z,19Z)) => Cytidine monophosphate + CL(18:2(9Z,12Z)/18:1(11Z)/22:6(4Z,7Z,10Z,13Z,16Z,19Z)/22:6(4Z,7Z,10Z,13Z,16Z,19Z)); catalyst: Cardiolipin synthase (CMP-forming) (Crls1)

Linked pathways:
Glycolysis via Dihydroxyacetone phosphate

Proteins:
Phosphatidate cytidylyltransferase (Cds2, G3V8W2); Phosphatidylglycerophosphatase and protein-tyrosine phosphatase 1 (Ptpmt1, G3V7B6); CDP-diacylglycerol--glycerol-3-phosphate 3-phosphatidyltransferase (Pgs1, D4A5W8); Cardiolipin synthase (CMP-forming) (Crls1, Q5U2V5); Glycerol-3-phosphate dehydrogenase [NAD(+)] (Gpd1l, D3ZAP9); Glycerol-3-phosphate acyltransferase 2, mitochondrial (Gpat2, D3ZI76); 1-acylglycerol-3-phosphate O-acyltransferase 1

Metabolites:
CDP-DG(18:2(9Z,12Z)/18:1(11Z)); CDP-DG(22:6(4Z,7Z,10Z,13Z,16Z,19Z)/22:6(4Z,7Z,10Z,13Z,16Z,19Z)); CL(18:2(9Z,12Z)/18:1(11Z)/22:6(4Z,7Z,10Z,13Z,16Z,19Z)/22:6(4Z,7Z,10Z,13Z,16Z,19Z)); Coenzyme A; Cytidine monophosphate; Cytidine triphosphate; Dihydroxyacetone phosphate; Glycerol 3-phosphate; Hydrogen Ion; LPA(18:2(9Z,12Z)/0:0); Linoleoyl-CoA; NAD; NADH; PA(18:2(9Z,12Z)/18:1(11Z)); PG(18:2(9Z,12Z)/18:1(11Z)); PGP(18:2(9Z,12Z)/18:1(11Z)); Phosphate; Pyrophosphate; Water; cis-Vaccenoyl-CoA